One subsystem of agita_genomic (mishakula-group/Dechloromonas_agitata_GSM), a genome-scale metabolic model of an organism or community that the file does not name: 6 reactions and 6 genes.

reaction | equation | compartment | EC | gene rule | PMID
(R)-3-Hydroxytetradecanoly-[acyl-carrier-protein]:UDP-N-acetyl-glucosamine 3-O-(3-hydroxytetradecanoyl)transferase | UDP-N-acetylglucosamine-c0 + (R)-3-Hydroxytetradecanoyl-[acyl-carrier-protein]-c0 => UDP-3-O-(beta-hydroxymyristoyl)-N-acetylglucosamine-c0 + ACP-c0 | cytosol | 2.3.1.129 | NZ_KI912532_1_2838541_2837777 | -
UDP-3-O-[(3R)-3-hydroxymyristoyl]-N-acetylglucosamine amidohydrolase | H2O-c0 + UDP-3-O-(beta-hydroxymyristoyl)-N-acetylglucosamine-c0 <=> Acetate-c0 + UDP-3-O-(beta-hydroxymyristoyl)-D-glucosamine-c0 | cytosol | 3.5.1.108 | NZ_KI912532_1_1694923_1695825 | -
(3R)-3-hydroxymyristoyl-[acyl-carrier protein]:UDP-3-O-[(3R)-3-hydroxymyristoyl]-alpha-D-glucosamine N-acetyltransferase | UDP-3-O-(beta-hydroxymyristoyl)-D-glucosamine-c0 + (R)-3-Hydroxytetradecanoyl-[acyl-carrier-protein]-c0 => H+-c0 + UDP-2,3-bis(3-hydroxytetradecanoyl)glucosamine-c0 + ACP-c0 | cytosol | 2.3.1.191 | NZ_KI912532_1_2840004_2839015 | -
UDP-2,3-bis[(3R)-3-hydroxymyristoyl]-alpha-D-glucosamine 2,3-bis[(3R)-3-hydroxymyristoyl]-beta-D-glucosaminyl 1-phosphate phosphohydrolase | H2O-c0 + UDP-2,3-bis(3-hydroxytetradecanoyl)glucosamine-c0 => 2 H+-c0 + UMP-c0 + Lipid X-c0 | cytosol | 3.6.1.54 | NZ_KI912532_1_60719_61399 | -
UDP-2,3-bis(3-hydroxytetradecanoyl)glucosamine:2,3-bis-(3-hydroxytetradecanoyl)-alpha-D-glucosaminyl-1-phosphate 2,3-bis(3-hydroxytetradecanoyl)-glucosaminyltransferase | UDP-2,3-bis(3-hydroxytetradecanoyl)glucosamine-c0 + Lipid X-c0 <=> UDP-c0 + Lipid A disaccharide-c0 | cytosol | 2.4.1.182 | NZ_KI912532_1_2837760_2836627 | -
ATP:2,3,2',3'-tetrakis(3-hydroxytetradecanoyl)-D-glucosaminyl-beta-D-1,6-glucosaminyl-alpha-phosphate 4-O'-phosphotransferase | ATP-c0 + Lipid A disaccharide-c0 => H+-c0 + ADP-c0 + Lipid IV(A)-c0 | cytosol | 2.7.1.130 | NZ_KI912532_1_3552962_3551958 | -

Genes: NZ_KI912532_1_60719_61399, NZ_KI912532_1_1694923_1695825, NZ_KI912532_1_2837760_2836627, NZ_KI912532_1_3552962_3551958, NZ_KI912532_1_2840004_2839015, NZ_KI912532_1_2838541_2837777

Subsystem: lipid IVA biosynthesis (P. putida)